Inner Membrane Transport (SMP0511124)

Organism: Bacteroides plebeius
Category: Metabolite Pathway / Metabolic
Propagated by homology from SMP0000808

Summary:
This pathway is a compilation of Escherichia coli inner membrane transport complexes that transport compounds from the periplasmic space into the cytosol. Many compound classes are carried by these inner membrane transport complexes including sugars, amino acids, and lipids.